A KEGG organism pathway
Organism: Streptomyces nitrosporeus (Prokaryotes > Bacteria > Actinomycetota > Streptomyces) (part 2 of 9)
Projected from a reference pathway through KEGG orthologs, so not all of it need apply to this organism.

Reaction sequence 10:
Step 2: 2,5-Diamino-6-(5-phospho-D-ribosylamino)pyrimidin-4(3H)-one <=> 5-Amino-6-(5'-phosphoribosylamino)uracil. 2,5-Diamino-6-(5-phospho-D-ribosylamino)pyrimidin-4(3H)-one + H2O <=> 5-Amino-6-(5'-phosphoribosylamino)uracil + Ammonia (R03459, EC 3.5.4.26). Catalysed by diaminohydroxyphosphoribosylaminopyrimidine deaminase / 5-amino-6-(5-phosphoribosylamino)uracil reductase: ribD (CP967_29170).
Step 3: 5-Amino-6-(5'-phosphoribosylamino)uracil <=> 5-Amino-6-(5'-phospho-D-ribitylamino)uracil. 5-Amino-6-(5'-phospho-D-ribitylamino)uracil + NADP+ <=> 5-Amino-6-(5'-phosphoribosylamino)uracil + NADPH + H+ (R03458, EC 1.1.1.193). Catalysed by diaminohydroxyphosphoribosylaminopyrimidine deaminase / 5-amino-6-(5-phosphoribosylamino)uracil reductase: ribD.
Step 4: 5-Amino-6-(5'-phospho-D-ribitylamino)uracil <=> 5-Amino-6-(1-D-ribitylamino)uracil. 5-Amino-6-(5'-phospho-D-ribitylamino)uracil + H2O <=> 5-Amino-6-(1-D-ribitylamino)uracil + Orthophosphate (R07280, EC 3.1.3.104). Catalysed by FMN hydrolase / 5-amino-6-(5-phospho-D-ribitylamino)uracil phosphatase: CP967_19885.
Step 5: New starting compound: D-Ribulose 5-phosphate <=> L-3,4-Dihydroxybutan-2-one 4-phosphate. D-Ribulose 5-phosphate <=> L-3,4-Dihydroxybutan-2-one 4-phosphate + Formate (R07281, EC 4.1.99.12). Catalysed by 3,4-dihydroxy 2-butanone 4-phosphate synthase / GTP cyclohydrolase II: CP967_29185.
Step 6: 5-Amino-6-(1-D-ribitylamino)uracil + L-3,4-Dihydroxybutan-2-one 4-phosphate <=> 6,7-Dimethyl-8-(D-ribityl)lumazine. 5-Amino-6-(1-D-ribitylamino)uracil + L-3,4-Dihydroxybutan-2-one 4-phosphate <=> 6,7-Dimethyl-8-(D-ribityl)lumazine + 2 H2O + Orthophosphate (R04457, EC 2.5.1.78). Catalysed by 6,7-dimethyl-8-ribityllumazine synthase: CP967_29190.
Step 7: 6,7-Dimethyl-8-(D-ribityl)lumazine <=> Riboflavin. 2 6,7-Dimethyl-8-(D-ribityl)lumazine <=> Riboflavin + 5-Amino-6-(1-D-ribitylamino)uracil (R00066, EC 2.5.1.9). Catalysed by riboflavin synthase: CP967_29175.
Step 8: Riboflavin <=> FMN. ATP + Riboflavin <=> ADP + FMN (R00549, EC 2.7.1.26). Catalysed by riboflavin kinase / FMN adenylyltransferase: CP967_08075.
Step 9: FMN <=> FAD. ATP + FMN <=> Diphosphate + FAD (R00161, EC 2.7.7.2). Catalysed by riboflavin kinase / FMN adenylyltransferase: CP967_08075.

Reaction sequence 11:
Step 1: Oxaloacetate <=> Phosphoenolpyruvate. GTP + Oxaloacetate <=> GDP + Phosphoenolpyruvate + CO2 (R00431, EC 4.1.1.32). Catalysed by phosphoenolpyruvate carboxykinase (GTP): CP967_11975. Alternatively: ITP + Oxaloacetate <=> IDP + Phosphoenolpyruvate + CO2 (R00726, EC 4.1.1.32). Catalysed by phosphoenolpyruvate carboxykinase (GTP): CP967_11975.
Step 2: Phosphoenolpyruvate <=> 2-Phospho-D-glycerate. Reaction R00658 (CP967_20595, CP967_26205), as in step 9 of reaction sequence 6.
Step 3: 2-Phospho-D-glycerate <=> 3-Phospho-D-glycerate. Reaction R01518 (CP967_15295), as in step 8 of reaction sequence 6.
Step 4: 3-Phospho-D-glycerate <=> 3-Phospho-D-glyceroyl phosphate. Reaction R01512 (CP967_26380), as in step 7 of reaction sequence 6.
Step 5: 3-Phospho-D-glyceroyl phosphate <=> D-Glyceraldehyde 3-phosphate. Reaction R01061 (CP967_02035, gap), as in step 6 of reaction sequence 6.
Step 6: D-Glyceraldehyde 3-phosphate <=> Glycerone phosphate. Reaction R01015 (CP967_26385), as in step 5 of reaction sequence 6.
Step 7: Glycerone phosphate + D-Glyceraldehyde 3-phosphate <=> D-Fructose 1,6-bisphosphate. Reaction R01068 (CP967_18200, CP967_21875), as in step 4 of reaction sequence 6.
Step 8: D-Fructose 1,6-bisphosphate <=> D-Fructose 6-phosphate. D-Fructose 1,6-bisphosphate + H2O <=> D-Fructose 6-phosphate + Orthophosphate (R00762, EC 3.1.3.11). Catalysed by fructose-1,6-bisphosphatase II: glpX (CP967_11620).

Reaction sequence 12:
Step 1: D-Glyceraldehyde 3-phosphate + Pyruvate <=> 1-Deoxy-D-xylulose 5-phosphate. Pyruvate + D-Glyceraldehyde 3-phosphate <=> 1-Deoxy-D-xylulose 5-phosphate + CO2 (R05636, EC 2.2.1.7). Catalysed by 1-deoxy-D-xylulose-5-phosphate synthase: dxs (CP967_05905).
Step 2: 1-Deoxy-D-xylulose 5-phosphate <=> 2-C-Methyl-D-erythritol 4-phosphate. 2-C-Methyl-D-erythritol 4-phosphate + NADP+ <=> 1-Deoxy-D-xylulose 5-phosphate + NADPH + H+ (R05688, EC 1.1.1.267). Catalysed by 1-deoxy-D-xylulose-5-phosphate reductoisomerase: CP967_08160.
Step 3: 2-C-Methyl-D-erythritol 4-phosphate <=> 4-(Cytidine 5'-diphospho)-2-C-methyl-D-erythritol. 2-C-Methyl-D-erythritol 4-phosphate + CTP <=> 4-(Cytidine 5'-diphospho)-2-C-methyl-D-erythritol + Diphosphate (R05633, EC 2.7.7.60). Catalysed by 2-C-methyl-D-erythritol 4-phosphate cytidylyltransferase: CP967_15255.
Step 4: 4-(Cytidine 5'-diphospho)-2-C-methyl-D-erythritol <=> 2-Phospho-4-(cytidine 5'-diphospho)-2-C-methyl-D-erythritol. 4-(Cytidine 5'-diphospho)-2-C-methyl-D-erythritol + ATP <=> 2-Phospho-4-(cytidine 5'-diphospho)-2-C-methyl-D-erythritol + ADP (R05634, EC 2.7.1.148). Catalysed by 4-diphosphocytidyl-2-C-methyl-D-erythritol kinase: CP967_20350.
Step 5: 2-Phospho-4-(cytidine 5'-diphospho)-2-C-methyl-D-erythritol <=> 2-C-Methyl-D-erythritol 2,4-cyclodiphosphate. 2-Phospho-4-(cytidine 5'-diphospho)-2-C-methyl-D-erythritol <=> 2-C-Methyl-D-erythritol 2,4-cyclodiphosphate + CMP (R05637, EC 4.6.1.12). Catalysed by 2-C-methyl-D-erythritol 2,4-cyclodiphosphate synthase: CP967_15250.
Step 6: 2-C-Methyl-D-erythritol 2,4-cyclodiphosphate <=> 1-Hydroxy-2-methyl-2-butenyl 4-diphosphate. 2-C-Methyl-D-erythritol 2,4-cyclodiphosphate + 2 Reduced ferredoxin <=> 1-Hydroxy-2-methyl-2-butenyl 4-diphosphate + H2O + 2 Oxidized ferredoxin (R08689, EC 1.17.7.1). Catalysed by (E)-4-hydroxy-3-methylbut-2-enyl-diphosphate synthase: CP967_08150. Alternatively: 1-Hydroxy-2-methyl-2-butenyl 4-diphosphate + H2O + Oxidized flavodoxin <=> 2-C-Methyl-D-erythritol 2,4-cyclodiphosphate + Reduced flavodoxin (R10859, EC 1.17.7.3). Catalysed by (E)-4-hydroxy-3-methylbut-2-enyl-diphosphate synthase: CP967_08150.
Step 7: 1-Hydroxy-2-methyl-2-butenyl 4-diphosphate <=> Isopentenyl diphosphate. 1-Hydroxy-2-methyl-2-butenyl 4-diphosphate + 2 Reduced ferredoxin + 2 H+ <=> Isopentenyl diphosphate + 2 Oxidized ferredoxin + H2O (R05884, EC 1.17.7.4). Catalysed by 4-hydroxy-3-methylbut-2-en-1-yl diphosphate reductase: CP967_04180, CP967_11590.
Step 8: Isopentenyl diphosphate <=> Dimethylallyl diphosphate (R01123, EC 5.3.3.2). Catalysed by isopentenyl-diphosphate Delta-isomerase: CP967_02295.

Reaction sequence 13 (genes listed for only part of it):
Step 1: Malonyl-CoA <=> 3,5,7,9,11,13,15-Heptaoxo-hexadecanoyl-[acp]. 8 Malonyl-CoA + Acyl-carrier protein <=> 3,5,7,9,11,13,15-Heptaoxo-hexadecanoyl-[acp] + 8 CO2 + 8 CoA (R09258, EC 2.3.1.-). Catalysed by minimal PKS ketosynthase (KS/KS alpha): CP967_10260; minimal PKS chain-length factor (CLF/KS beta): CP967_10255; minimal PKS acyl carrier protein: CP967_10250.
Step 2: 3,5,7,9,11,13,15-Heptaoxo-hexadecanoyl-[acp] <=> 7,9,12-Octaketide intermediate 1 (R09259). Catalysed by minimal PKS ketosynthase (KS/KS alpha): CP967_10260; minimal PKS chain-length factor (CLF/KS beta): CP967_10255; minimal PKS acyl carrier protein: CP967_10250.
Step 3: 7,9,12-Octaketide intermediate 1 <=> 7,9,12-Octaketide intermediate 2. 7,9,12-Octaketide intermediate 1 + NADPH + H+ <=> 7,9,12-Octaketide intermediate 2 + NADP+ (R09262, EC 1.1.1.-). Catalysed by ketoreductase: CP967_10395.
Step 4: 7,9,12-Octaketide intermediate 2 <=> 7,9,12-Octaketide intermediate 3. 7,9,12-Octaketide intermediate 2 <=> 7,9,12-Octaketide intermediate 3 + 2 H2O (R09265, EC 4.2.1.-). Catalysed by aromatase: CP967_10325.
Step 5: 7,9,12-Octaketide intermediate 3 <=> Octaketide bicyclic intermediate. 7,9,12-Octaketide intermediate 3 <=> Octaketide bicyclic intermediate + H2O (R09305, EC 4.-.-.-). Catalysed by cyclase: CP967_06770, CP967_10405.
Step 6: From the substrate of step 1: Malonamoyl-[acyl-carrier protein] + Malonyl-CoA <=> 18-Carbamoyl-3,5,7,9,11,13,15,17-octaoxooctadecanoyl-[acp]. Malonamoyl-[acyl-carrier protein] + 8 Malonyl-CoA <=> 18-Carbamoyl-3,5,7,9,11,13,15,17-octaoxooctadecanoyl-[acp] + 8 CO2 + 8 CoA (R11516, EC 2.3.1.260). Catalysed by minimal PKS ketosynthase (KS/KS alpha): CP967_10260; minimal PKS chain-length factor (CLF/KS beta): CP967_10255; minimal PKS acyl carrier protein: CP967_10250.
Step 7: 18-Carbamoyl-3,5,7,9,11,13,15,17-octaoxooctadecanoyl-[acp] <=> C-9 Reduced nonaketamide. 18-Carbamoyl-3,5,7,9,11,13,15,17-octaoxooctadecanoyl-[acp] + NADPH + H+ <=> C-9 Reduced nonaketamide + NADP+ (R06642, EC 1.1.1.-). Catalysed by ketoreductase: CP967_10395.
Step 8: C-9 Reduced nonaketamide <=> Nonaketamide monocyclic intermediate. Reaction R09187. No gene is listed for this step.
Step 9: Nonaketamide monocyclic intermediate <=> Nonaketamide tricyclic intermediate. Reaction R09188. No gene is listed for this step.
Step 10: From the substrate of step 6: Malonyl-CoA <=> 3,5,7,9,11,13,15,17,19-Nonaoxo-eicosanoyl-[acp]. 10 Malonyl-CoA + Acyl-carrier protein <=> 3,5,7,9,11,13,15,17,19-Nonaoxo-eicosanoyl-[acp] + 10 CO2 + 10 CoA (R06643, EC 2.3.1.235, 2.3.1.-). Catalysed by minimal PKS ketosynthase (KS/KS alpha): CP967_10260; minimal PKS chain-length factor (CLF/KS beta): CP967_10255; minimal PKS acyl carrier protein: CP967_10250.
Step 11: 3,5,7,9,11,13,15,17,19-Nonaoxo-eicosanoyl-[acp] <=> 7,9,12-Decaketide intermediate 1. Reaction R09260. No gene is listed for this step.
Step 12: 7,9,12-Decaketide intermediate 1 <=> 7,9,12-Decaketide intermediate 2. 7,9,12-Decaketide intermediate 1 + NADPH + H+ <=> 7,9,12-Decaketide intermediate 2 + NADP+ (R09263, EC 1.1.1.-). Catalysed by ketoreductase: CP967_10395.
Step 13: 7,9,12-Decaketide intermediate 2 <=> 7,9,12-Decaketide intermediate 3. Reaction R09266. No gene is listed for this step.
Step 14: 7,9,12-Decaketide intermediate 3 <=> Deoxynogalonate. Reaction R09325. No gene is listed for this step.
Step 15: From the product of step 10: 3,5,7,9,11,13,15,17,19-Nonaoxo-eicosanoyl-[acp] <=> 7,12-Decaketide intermediate 1. Reaction R09268. No gene is listed for this step.
Step 16: 7,12-Decaketide intermediate 1 <=> Decaketide tricyclic intermediate. Reaction R09350. No gene is listed for this step.
Step 17: From the product of step 10: 3,5,7,9,11,13,15,17,19-Nonaoxo-eicosanoyl-[acp] <=> 9,14-Decaketide intermediate 1. Reaction R09269. No gene is listed for this step.

Reaction sequence 14:
Step 1: L-Glutamyl-tRNA(Glu) <=> (S)-4-Amino-5-oxopentanoate. Reaction R04109 (CP967_19335), as in step 2 of reaction sequence 9.
Step 2: (S)-4-Amino-5-oxopentanoate <=> 5-Aminolevulinate. Reaction R02272 (CP967_12645, hemL), as in step 3 of reaction sequence 9.
Step 3: 5-Aminolevulinate <=> Porphobilinogen. Reaction R00036 (hemB), as in step 4 of reaction sequence 9.
Step 4: Porphobilinogen <=> Hydroxymethylbilane. Reaction R00084 (CP967_19340, hemC), as in step 5 of reaction sequence 9.
Step 5: Hydroxymethylbilane <=> Uroporphyrinogen III. Reaction R03165 (CP967_21480, CP967_19345), as in step 6 of reaction sequence 9.
Step 6: Uroporphyrinogen III <=> Coproporphyrinogen III. Reaction R03197 (hemE), as in step 7 of reaction sequence 9.
Step 7: Coproporphyrinogen III <=> Coproporphyrin III. Coproporphyrinogen III + 3 Oxygen <=> Coproporphyrin III + 3 Hydrogen peroxide (R04178, EC 1.3.3.15). Catalysed by protoporphyrinogen/coproporphyrinogen III oxidase: hemG, CP967_30835.
Step 8: Coproporphyrin III <=> Fe-coproporphyrin III. Fe-coproporphyrin III + 2 H+ <=> Coproporphyrin III + Fe2+ (R11329, EC 4.99.1.9). Catalysed by protoporphyrin/coproporphyrin ferrochelatase: CP967_07425.
Step 9: Fe-coproporphyrin III <=> Heme. Fe-coproporphyrin III + 2 Hydrogen peroxide <=> Heme + 2 CO2 + 4 H2O (R11522, EC 1.3.98.5). Catalysed by hydrogen peroxide-dependent heme synthase: CP967_05800.

Reaction sequence 15:
Step 1: ADP <=> dADP. dADP + Thioredoxin disulfide + H2O <=> Thioredoxin + ADP (R02017, EC 1.17.4.1). Catalysed by ribonucleoside-diphosphate reductase alpha chain: CP967_07645, CP967_10885; ribonucleoside-diphosphate reductase beta chain: CP967_10890.
Step 2: dADP <=> dATP. ATP + dADP <=> ADP + dATP (R01137, EC 2.7.4.6). Catalysed by nucleoside-diphosphate kinase: CP967_23200.
Step 3: New starting compound: GDP <=> dGDP. dGDP + Thioredoxin disulfide + H2O <=> GDP + Thioredoxin (R02019, EC 1.17.4.1). Catalysed by ribonucleoside-diphosphate reductase alpha chain: CP967_07645, CP967_10885; ribonucleoside-diphosphate reductase beta chain: CP967_10890.
Step 4: dGDP <=> dGTP. ATP + dGDP <=> ADP + dGTP (R01857, EC 2.7.4.6). Catalysed by nucleoside-diphosphate kinase: CP967_23200.
Step 5: New starting compound: CDP <=> dCDP. dCDP + Thioredoxin disulfide + H2O <=> Thioredoxin + CDP (R02024, EC 1.17.4.1). Catalysed by ribonucleoside-diphosphate reductase alpha chain: CP967_07645, CP967_10885; ribonucleoside-diphosphate reductase beta chain: CP967_10890.
Step 6: dCDP <=> dCTP. ATP + dCDP <=> ADP + dCTP (R02326, EC 2.7.4.6). Catalysed by nucleoside-diphosphate kinase: CP967_23200.
Step 7: New starting compound: UDP <=> dUDP. dUDP + Thioredoxin disulfide + H2O <=> Thioredoxin + UDP (R02018, EC 1.17.4.1). Catalysed by ribonucleoside-diphosphate reductase alpha chain: CP967_07645, CP967_10885; ribonucleoside-diphosphate reductase beta chain: CP967_10890.
Step 8: dUDP <=> dUTP. ATP + dUDP <=> ADP + dUTP (R02331, EC 2.7.4.6). Catalysed by nucleoside-diphosphate kinase: CP967_23200.

Reaction sequence 16:
Step 1: L-Glutamyl-tRNA(Glu) <=> (S)-4-Amino-5-oxopentanoate. Reaction R04109 (CP967_19335), as in step 2 of reaction sequence 9.
Step 2: (S)-4-Amino-5-oxopentanoate <=> 5-Aminolevulinate. Reaction R02272 (CP967_12645, hemL), as in step 3 of reaction sequence 9.
Step 3: 5-Aminolevulinate <=> Porphobilinogen. Reaction R00036 (hemB), as in step 4 of reaction sequence 9.
Step 4: Porphobilinogen <=> Hydroxymethylbilane. Reaction R00084 (CP967_19340, hemC), as in step 5 of reaction sequence 9.
Step 5: Hydroxymethylbilane <=> Uroporphyrinogen III. Reaction R03165 (CP967_21480, CP967_19345), as in step 6 of reaction sequence 9.
Step 6: Uroporphyrinogen III <=> Precorrin 2. 2 S-Adenosyl-L-methionine + Uroporphyrinogen III <=> 2 S-Adenosyl-L-homocysteine + Precorrin 2 (R03194, EC 2.1.1.107). Catalysed by uroporphyrin-III C-methyltransferase / precorrin-2 dehydrogenase / sirohydrochlorin ferrochelatase: cobA (CP967_28645); uroporphyrinogen III methyltransferase / synthase: CP967_19345.
Step 7: Precorrin 2 <=> Sirohydrochlorin. Precorrin 2 + NAD+ <=> Sirohydrochlorin + NADH + H+ (R03947, EC 1.3.1.76). Catalysed by uroporphyrin-III C-methyltransferase / precorrin-2 dehydrogenase / sirohydrochlorin ferrochelatase: cobA.
Step 8: Sirohydrochlorin <=> Siroheme. Siroheme + 2 H+ <=> Fe2+ + Sirohydrochlorin (R02864, EC 4.99.1.4). Catalysed by uroporphyrin-III C-methyltransferase / precorrin-2 dehydrogenase / sirohydrochlorin ferrochelatase: cobA.

Reaction sequence 17 (genes listed for only part of it):
Step 1: trans-Cinnamate <=> cis-3-(3-Carboxyethenyl)-3,5-cyclohexadiene-1,2-diol. trans-Cinnamate + Oxygen + NADH + H+ <=> cis-3-(3-Carboxyethenyl)-3,5-cyclohexadiene-1,2-diol + NAD+ (R06783, EC 1.14.12.19). Catalysed by 3-phenylpropionate/trans-cinnamate dioxygenase ferredoxin reductase component: CP967_10360, CP967_23730, CP967_25515; 3-phenylpropionate/trans-cinnamate dioxygenase ferredoxin component: CP967_26540.
Step 2: cis-3-(3-Carboxyethenyl)-3,5-cyclohexadiene-1,2-diol <=> trans-2,3-Dihydroxycinnamate. Reaction R06785. No gene is listed for this step.
Step 3: From the substrate of step 1: trans-Cinnamate <=> trans-3-Hydroxycinnamate. Reaction R06781. No gene is listed for this step.
Step 4: trans-3-Hydroxycinnamate <=> trans-2,3-Dihydroxycinnamate. trans-3-Hydroxycinnamate + Oxygen + NADH + H+ <=> trans-2,3-Dihydroxycinnamate + H2O + NAD+ (R06787, EC 1.14.13.127). Catalysed by 3-(3-hydroxy-phenyl)propionate hydroxylase: CP967_06145.
Step 5: trans-2,3-Dihydroxycinnamate <=> 2-Hydroxy-6-ketononatrienedioate. trans-2,3-Dihydroxycinnamate + Oxygen <=> 2-Hydroxy-6-ketononatrienedioate (R06788, EC 1.13.11.16). Catalysed by 2,3-dihydroxyphenylpropionate 1,2-dioxygenase: CP967_06150.
Step 6: 2-Hydroxy-6-ketononatrienedioate <=> 2-Hydroxy-2,4-pentadienoate. 2-Hydroxy-6-ketononatrienedioate + H2O <=> 2-Hydroxy-2,4-pentadienoate + Fumarate (R06789, EC 3.7.1.14). Catalysed by 2-hydroxy-6-oxonona-2,4-dienedioate hydrolase: CP967_06140.
Step 7: 2-Hydroxy-2,4-pentadienoate <=> 4-Hydroxy-2-oxopentanoate. 2-Hydroxy-2,4-pentadienoate + H2O <=> 4-Hydroxy-2-oxopentanoate (R02601, EC 4.2.1.80). Catalysed by 2-keto-4-pentenoate hydratase: CP967_03195, CP967_06125.
Step 8: 4-Hydroxy-2-oxopentanoate <=> Acetaldehyde. Acetaldehyde + Pyruvate <=> 4-Hydroxy-2-oxopentanoate (R00750, EC 4.1.3.39). Catalysed by 4-hydroxy 2-oxovalerate aldolase: dmpG (CP967_03290), dmpG (CP967_06135).
Step 9: Acetaldehyde <=> Acetyl-CoA. Acetaldehyde + CoA + NAD+ <=> Acetyl-CoA + NADH + H+ (R00228, EC 1.2.1.10). Catalysed by acetaldehyde dehydrogenase: CP967_03295, CP967_06130.

Reaction sequence 18:
Step 1: D-Fructose 6-phosphate <=> D-Glucosamine 6-phosphate. L-Glutamine + D-Fructose 6-phosphate <=> L-Glutamate + D-Glucosamine 6-phosphate (R00768, EC 2.6.1.16). Catalysed by glutamine---fructose-6-phosphate transaminase (isomerizing): glmS (CP967_13175), glmS (CP967_22235).
Step 2: D-Glucosamine 6-phosphate <=> alpha-D-Glucosamine 1-phosphate. alpha-D-Glucosamine 1-phosphate <=> D-Glucosamine 6-phosphate (R02060, EC 5.4.2.10). Catalysed by phosphoglucosamine mutase: CP967_13195.
Step 3: alpha-D-Glucosamine 1-phosphate <=> N-Acetyl-alpha-D-glucosamine 1-phosphate. Acetyl-CoA + alpha-D-Glucosamine 1-phosphate <=> CoA + N-Acetyl-alpha-D-glucosamine 1-phosphate (R05332, EC 2.3.1.157). Catalysed by bifunctional UDP-N-acetylglucosamine pyrophosphorylase / glucosamine-1-phosphate N-acetyltransferase: glmU (CP967_20445).
Step 4: N-Acetyl-alpha-D-glucosamine 1-phosphate <=> UDP-N-acetyl-alpha-D-glucosamine. UTP + N-Acetyl-alpha-D-glucosamine 1-phosphate <=> Diphosphate + UDP-N-acetyl-alpha-D-glucosamine (R00416, EC 2.7.7.23). Catalysed by bifunctional UDP-N-acetylglucosamine pyrophosphorylase / glucosamine-1-phosphate N-acetyltransferase: glmU.
Step 5: UDP-N-acetyl-alpha-D-glucosamine <=> UDP-N-acetyl-3-(1-carboxyvinyl)-D-glucosamine. Phosphoenolpyruvate + UDP-N-acetyl-alpha-D-glucosamine <=> UDP-N-acetyl-3-(1-carboxyvinyl)-D-glucosamine + Orthophosphate (R00660, EC 2.5.1.7). Catalysed by UDP-N-acetylglucosamine 1-carboxyvinyltransferase: CP967_06010, murA (CP967_21520).
Step 6: UDP-N-acetyl-3-(1-carboxyvinyl)-D-glucosamine <=> UDP-N-acetylmuramate. UDP-N-acetylmuramate + NAD+ <=> UDP-N-acetyl-3-(1-carboxyvinyl)-D-glucosamine + NADH + H+ (R03191, EC 1.3.1.98). Catalysed by UDP-N-acetylmuramate dehydrogenase: CP967_13675. Alternatively: UDP-N-acetylmuramate + NADP+ <=> UDP-N-acetyl-3-(1-carboxyvinyl)-D-glucosamine + NADPH + H+ (R03192, EC 1.3.1.98). Catalysed by UDP-N-acetylmuramate dehydrogenase: CP967_13675.

Reaction sequence 19:
Step 1: L-Aspartate <=> Iminoaspartate. L-Aspartate + Oxygen <=> Iminoaspartate + Hydrogen peroxide (R00481, EC 1.4.3.16). Catalysed by L-aspartate oxidase: CP967_19080.
Step 2: Iminoaspartate <=> Quinolinate. Quinolinate + 2 H2O + Orthophosphate <=> Iminoaspartate + Glycerone phosphate (R04292, EC 2.5.1.72). Catalysed by quinolinate synthase: nadA (CP967_25265).
Step 3: Quinolinate <=> Nicotinate D-ribonucleotide. Nicotinate D-ribonucleotide + Diphosphate + CO2 <=> Quinolinate + 5-Phospho-alpha-D-ribose 1-diphosphate (R03348, EC 2.4.2.19). Catalysed by nicotinate-nucleotide pyrophosphorylase (carboxylating): CP967_19085.
Step 4: Nicotinate D-ribonucleotide <=> Deamino-NAD+. ATP + Nicotinate D-ribonucleotide <=> Diphosphate + Deamino-NAD+ (R03005, EC 2.7.7.1, 2.7.7.18). Catalysed by nicotinate-nucleotide adenylyltransferase: CP967_23375; HTH-type transcriptional regulator, transcriptional repressor of NAD biosynthesis genes: CP967_27505.
Step 5: Deamino-NAD+ <=> NAD+. ATP + Deamino-NAD+ + Ammonia <=> AMP + Diphosphate + NAD+ (R00189, EC 6.3.1.5). Catalysed by NAD+ synthase: CP967_14590. Alternatively: ATP + Deamino-NAD+ + L-Glutamine + H2O <=> AMP + Diphosphate + NAD+ + L-Glutamate (R00257, EC 6.3.5.1). Catalysed by NAD+ synthase (glutamine-hydrolysing): CP967_24840.

Reaction sequence 20:
Step 1: L-Aspartate <=> 4-Phospho-L-aspartate. Reaction R00480 (CP967_18370), as in step 1 of reaction sequence 8.
Step 2: 4-Phospho-L-aspartate <=> L-Aspartate 4-semialdehyde. Reaction R02291 (CP967_18375, CP967_23010), as in step 2 of reaction sequence 8.
Step 3: L-Aspartate 4-semialdehyde <=> L-Homoserine. L-Homoserine + NAD+ <=> L-Aspartate 4-semialdehyde + NADH + H+ (R01773, EC 1.1.1.3). Catalysed by homoserine dehydrogenase: CP967_10130. Alternatively: L-Homoserine + NADP+ <=> L-Aspartate 4-semialdehyde + NADPH + H+ (R01775, EC 1.1.1.3). Catalysed by homoserine dehydrogenase: CP967_10130.
Step 4: L-Homoserine <=> O-Phospho-L-homoserine. ATP + L-Homoserine <=> ADP + O-Phospho-L-homoserine (R01771, EC 2.7.1.39). Catalysed by homoserine kinase: CP967_10120.
Step 5: O-Phospho-L-homoserine <=> L-Threonine. O-Phospho-L-homoserine + H2O <=> L-Threonine + Orthophosphate (R01466, EC 4.2.3.1). Catalysed by threonine synthase: CP967_10125, CP967_14885.

Reaction sequence 21 (genes listed for only part of it):
Step 1: Geranylgeranyl diphosphate <=> Prephytoene diphosphate. 2 Geranylgeranyl diphosphate <=> Diphosphate + Prephytoene diphosphate (R02065, EC 2.5.1.32). Catalysed by 15-cis-phytoene synthase: hpnD (CP967_02240), CP967_06255.
Step 2: Prephytoene diphosphate <=> 15-cis-Phytoene. Prephytoene diphosphate <=> Diphosphate + 15-cis-Phytoene (R04218, EC 2.5.1.32). Catalysed by 15-cis-phytoene synthase: hpnD, CP967_06255.
Step 3: 15-cis-Phytoene <=> 15,9'-dicis-Phytofluene. Reaction R09653. No gene is listed for this step.
Step 4: 15,9'-dicis-Phytofluene <=> 9,15,9'-tricis-zeta-Carotene. Reaction R09654. No gene is listed for this step.
Step 5: 9,15,9'-tricis-zeta-Carotene <=> 9,9'-dicis-zeta-Carotene. Reaction R09655. No gene is listed for this step.
Step 6: 9,9'-dicis-zeta-Carotene <=> 7,9,9'-tricis-Neurosporene. Reaction R09656. No gene is listed for this step.
Step 7: 7,9,9'-tricis-Neurosporene <=> 7,9,7',9'-tetracis-Lycopene. Reaction R09658. No gene is listed for this step.
Step 8: 7,9,7',9'-tetracis-Lycopene <=> Lycopene. Reaction R07512. No gene is listed for this step.
Step 9: From the product of step 2: 15-cis-Phytoene <=> all-trans-Phytofluene. 15-cis-Phytoene + Acceptor <=> all-trans-Phytofluene + Reduced acceptor (R09692, EC 1.3.99.28, 1.3.99.29, 1.3.99.31). Catalysed by phytoene desaturase: crtI (CP967_06250).
Step 10: all-trans-Phytofluene <=> all-trans-zeta-Carotene. all-trans-Phytofluene + Acceptor <=> all-trans-zeta-Carotene + Reduced acceptor (R04787, EC 1.3.99.28, 1.3.99.29, 1.3.99.31). Catalysed by phytoene desaturase: crtI.
Step 11: all-trans-zeta-Carotene <=> all-trans-Neurosporene. all-trans-zeta-Carotene + Reduced acceptor + Oxygen <=> all-trans-Neurosporene + 2 H2O + Acceptor (R04798, EC 1.3.99.26, 1.3.99.28, 1.3.99.31). Catalysed by phytoene desaturase: crtI.
Step 12: all-trans-Neurosporene <=> Lycopene. all-trans-Neurosporene + Reduced acceptor + Oxygen <=> Lycopene + Acceptor + 2 H2O (R04800, EC 1.3.99.26, 1.3.99.31). Catalysed by phytoene desaturase: crtI.

Reaction sequence 22:
Step 1: Xanthine <=> Urate. Xanthine + NAD+ + H2O <=> Urate + NADH + H+ (R02103, EC 1.17.1.4). Catalysed by xanthine dehydrogenase YagR molybdenum-binding subunit: CP967_32540; xanthine dehydrogenase YagS FAD-binding subunit: CP967_32535; xanthine dehydrogenase YagT iron-sulfur-binding subunit: CP967_32530.
Step 2: Urate <=> 5-Hydroxyisourate. Urate + Oxygen + H2O <=> 5-Hydroxyisourate + Hydrogen peroxide (R02106, EC 1.7.3.3). Catalysed by urate oxidase: pucL (CP967_04940).
Step 3: 5-Hydroxyisourate <=> 5-Hydroxy-2-oxo-4-ureido-2,5-dihydro-1H-imidazole-5-carboxylate. 5-Hydroxyisourate + H2O <=> 5-Hydroxy-2-oxo-4-ureido-2,5-dihydro-1H-imidazole-5-carboxylate (R06601, EC 3.5.2.17). Catalysed by 5-hydroxyisourate hydrolase: uraH (CP967_04945).
Step 4: 5-Hydroxy-2-oxo-4-ureido-2,5-dihydro-1H-imidazole-5-carboxylate <=> (S)-Allantoin. 5-Hydroxy-2-oxo-4-ureido-2,5-dihydro-1H-imidazole-5-carboxylate <=> (S)-Allantoin + CO2 (R06604, EC 4.1.1.97). Catalysed by 2-oxo-4-hydroxy-4-carboxy-5-ureidoimidazoline decarboxylase: uraD (CP967_04950), CP967_12690.
Step 5: (S)-Allantoin <=> Allantoate. (S)-Allantoin + H2O <=> Allantoate (R02425, EC 3.5.2.5). Catalysed by allantoinase: allB (CP967_04785).
Step 6: Allantoate <=> Urea. Allantoate + H2O <=> (S)-Ureidoglycolate + Urea (R02422, EC 3.5.3.4). Catalysed by allantoicase: alc (CP967_23000).

Reaction sequence 23:
Step 1: UDP <=> dUDP. Reaction R02018 (CP967_07645, CP967_10885, CP967_10890), as in step 7 of reaction sequence 15.
Step 2: dUDP <=> dUTP. Reaction R02331 (CP967_23200), as in step 8 of reaction sequence 15.
Step 3: dUTP <=> dUMP. dUTP + H2O <=> dUMP + Diphosphate (R02100, EC 3.6.1.23). Catalysed by dUTP diphosphatase: CP967_07385.
Step 4: dUMP <=> dTMP. 5,10-Methylenetetrahydrofolate + dUMP + NADPH + H+ <=> Tetrahydrofolate + dTMP + NADP+ (R06613, EC 2.1.1.148). Catalysed by thymidylate synthase (FAD): CP967_07940.
Step 5: dTMP <=> dTDP. ATP + dTMP <=> ADP + dTDP (R02094, EC 2.7.4.9). Catalysed by dTMP kinase: tmk (CP967_15080), tmk (CP967_18730).
Step 6: dTDP <=> dTTP. ATP + dTDP <=> ADP + dTTP (R02093, EC 2.7.4.6). Catalysed by nucleoside-diphosphate kinase: CP967_23200.

Reaction sequence 24 (genes listed for only part of it):
Step 1: AMP <=> IMP. Reaction R00181. No gene is listed for this step.
Step 2: IMP <=> Inosine. IMP + H2O <=> Inosine + Orthophosphate (R01126, EC 3.1.3.5). Catalysed by 5'-nucleotidase: CP967_15710; 5'-nucleotidase: CP967_22030.
Step 3: From the substrate of step 1: AMP <=> Adenosine. AMP + H2O <=> Adenosine + Orthophosphate (R00183, EC 3.1.3.5). Catalysed by 5'-nucleotidase: CP967_15710; 5'-nucleotidase: CP967_22030.
Step 4: Adenosine <=> Inosine. Adenosine + H2O <=> Inosine + Ammonia (R01560, EC 3.5.4.4). Catalysed by adenosine deaminase: CP967_12325, CP967_13670, CP967_15835; purine-nucleoside/S-methyl-5'-thioadenosine phosphorylase / adenosine deaminase: pgeF (CP967_25660).
Step 5: Inosine <=> Hypoxanthine. Inosine + Orthophosphate <=> Hypoxanthine + alpha-D-Ribose 1-phosphate (R01863, EC 2.4.2.1). Catalysed by purine-nucleoside phosphorylase: CP967_12250; purine-nucleoside/S-methyl-5'-thioadenosine phosphorylase / adenosine deaminase: pgeF.
Step 6: Hypoxanthine <=> Xanthine. Hypoxanthine + NAD+ + H2O <=> Xanthine + NADH + H+ (R01768, EC 1.17.1.4). Catalysed by xanthine dehydrogenase YagR molybdenum-binding subunit: CP967_32540; xanthine dehydrogenase YagS FAD-binding subunit: CP967_32535; xanthine dehydrogenase YagT iron-sulfur-binding subunit: CP967_32530.
Step 7: Xanthine <=> Urate. Reaction R02103 (CP967_32540, CP967_32535, CP967_32530), as in step 1 of reaction sequence 22.

Reaction sequence 25:
Step 1: Chorismate <=> 3-[(1-Carboxyvinyl)oxy]benzoate. Chorismate <=> 3-[(1-Carboxyvinyl)oxy]benzoate + H2O (R10666, EC 4.2.1.151). Catalysed by chorismate dehydratase: CP967_14070.
Step 2: 3-[(1-Carboxyvinyl)oxy]benzoate <=> 6-Amino-6-deoxyfutalosine. S-Adenosyl-L-methionine + 3-[(1-Carboxyvinyl)oxy]benzoate + H2O <=> 6-Amino-6-deoxyfutalosine + L-Methionine + HCO3- (R10667, EC 2.5.1.120). Catalysed by aminodeoxyfutalosine synthase: mqnE (CP967_19810).
Step 3: 6-Amino-6-deoxyfutalosine <=> Futalosine. 6-Amino-6-deoxyfutalosine + H2O <=> Futalosine + Ammonia (R10695, EC 3.5.4.40). Catalysed by aminodeoxyfutalosine deaminase: CP967_08250.
Step 4: Futalosine <=> Dehypoxanthine futalosine. Futalosine + H2O <=> Dehypoxanthine futalosine + Hypoxanthine (R08587, EC 3.2.2.26). Catalysed by futalosine hydrolase: CP967_14690.
Step 5: Dehypoxanthine futalosine <=> Cyclic dehypoxanthine futalosine. Dehypoxanthine futalosine + S-Adenosyl-L-methionine <=> Cyclic dehypoxanthine futalosine + 5'-Deoxyadenosine + L-Methionine (R08588, EC 1.21.98.1). Catalysed by cyclic dehypoxanthinyl futalosine synthase: mqnC (CP967_14060).
Step 6: Cyclic dehypoxanthine futalosine <=> 1,4-Dihydroxy-6-naphthoate. Cyclic dehypoxanthine futalosine <=> 1,4-Dihydroxy-6-naphthoate + Glycerone (R08589, EC 4.1.99.29). Catalysed by 5,8-dihydroxy-2-naphthoate synthase: CP967_14695.

Reaction sequence 26:
Step 1: Ammonia <=> L-Glutamine. ATP + L-Glutamate + Ammonia <=> ADP + Orthophosphate + L-Glutamine (R00253, EC 6.3.1.2). Catalysed by glutamine synthetase: CP967_15060, glnA (CP967_24865), CP967_25065, glnA (CP967_25090), CP967_28350.
Step 2: L-Glutamine <=> Carbamoyl phosphate. 2 ATP + L-Glutamine + HCO3- + H2O <=> 2 ADP + Orthophosphate + L-Glutamate + Carbamoyl phosphate (R00575, EC 6.3.5.5). Catalysed by carbamoyl-phosphate synthase large subunit: CP967_29045; carbamoyl-phosphate synthase small subunit: CP967_29040.
Step 3: Carbamoyl phosphate <=> L-Citrulline. Carbamoyl phosphate + L-Ornithine <=> Orthophosphate + L-Citrulline (R01398, EC 2.1.3.3). Catalysed by ornithine carbamoyltransferase: argF (CP967_06695), CP967_19555.
Step 4: L-Citrulline <=> N-(L-Arginino)succinate. ATP + L-Citrulline + L-Aspartate <=> AMP + Diphosphate + N-(L-Arginino)succinate (R01954, EC 6.3.4.5). Catalysed by argininosuccinate synthase: CP967_06315.
Step 5: N-(L-Arginino)succinate <=> L-Arginine. N-(L-Arginino)succinate <=> Fumarate + L-Arginine (R01086, EC 4.3.2.1). Catalysed by argininosuccinate lyase: argH (CP967_28560).
Step 6: L-Arginine <=> CO2 + Ammonia. L-Arginine + 2 H2O <=> L-Ornithine + CO2 + 2 Ammonia (R13308, EC 3.5.3.27). Catalysed by arginine dihydrolase: CP967_24570.

Reaction sequence 27:
Step 1: L-Glutamate <=> N-Acetyl-L-glutamate. Acetyl-CoA + L-Glutamate <=> CoA + N-Acetyl-L-glutamate (R00259, EC 2.3.1.1). Catalysed by amino-acid N-acetyltransferase: CP967_19105; glutamate N-acetyltransferase / amino-acid N-acetyltransferase: argJ (CP967_19965), argJ (CP967_28535); N-acetylglutamate synthase: CP967_11355.
Step 2: N-Acetyl-L-glutamate <=> N-Acetyl-L-glutamate 5-phosphate. ATP + N-Acetyl-L-glutamate <=> ADP + N-Acetyl-L-glutamate 5-phosphate (R02649, EC 2.7.2.8). Catalysed by acetylglutamate kinase: argB (CP967_28540).
Step 3: N-Acetyl-L-glutamate 5-phosphate <=> N-Acetyl-L-glutamate 5-semialdehyde. N-Acetyl-L-glutamate 5-semialdehyde + Orthophosphate + NADP+ <=> N-Acetyl-L-glutamate 5-phosphate + NADPH + H+ (R03443, EC 1.2.1.38). Catalysed by N-acetyl-gamma-glutamyl-phosphate reductase: CP967_28530.
Step 4: N-Acetyl-L-glutamate 5-semialdehyde <=> N-Acetylornithine. N-Acetylornithine + 2-Oxoglutarate <=> N-Acetyl-L-glutamate 5-semialdehyde + L-Glutamate (R02283, EC 2.6.1.11). Catalysed by acetylornithine/N-succinyldiaminopimelate aminotransferase: CP967_28545.
Step 5: N-Acetylornithine <=> L-Ornithine. N-Acetylornithine + L-Glutamate <=> L-Ornithine + N-Acetyl-L-glutamate (R02282, EC 2.3.1.35). Catalysed by glutamate N-acetyltransferase / amino-acid N-acetyltransferase: argJ.

The pathway described above: Metabolic pathways - Streptomyces nitrosporeus
KEGG pathway snk01100
